One subsystem of conversion (BioSystemsUM/merlinv4_paper), a genome-scale metabolic model of an organism or community that the file does not name: 3 reactions and 2 genes.
The model file names no subsystems; reactions are grouped by the subsystem or pathway that their identifiers have in BiGG, VMH, KEGG or MetaCyc, so a group may be only a fragment of its pathway.

1. Pyruvate+2-(alpha-Hydroxyethyl)thiaminediphosphate=>(S)-2-Acetolactate+Thiaminediphosphate
   Pyruvate_C3H3O3 + 2-(alpha-Hydroxyethyl)thiamine diphosphate_C14H20N4O8P2S => (S)-2-Acetolactate_C5H7O4 + Thiamine diphosphate_C12H16N4O7P2S  (4)
   Genes: SYNPCC7942_RS00705

2. Nicotinamideadeninedinucleotide+D-erythro-3-Methylmalate=>2-Oxobutanoate+Nicotinamideadeninedinucleotide-reduced+CO2CO2
   D-erythro-3-Methylmalate_C5H6O5 + Nicotinamide adenine dinucleotide_C21H26N7O14P2 => CO2 CO2_CO2 + Nicotinamide adenine dinucleotide - reduced_C21H27N7O14P2 + 2-Oxobutanoate_C4H5O3  (4)
   Genes: SYNPCC7942_RS07690

3. 2-Oxobutanoate+2-(alpha-Hydroxyethyl)thiaminediphosphate=>(S)-2-Aceto-2-hydroxybutanoate+Thiaminediphosphate
   2-Oxobutanoate_C4H5O3 + 2-(alpha-Hydroxyethyl)thiamine diphosphate_C14H20N4O8P2S => (S)-2-Aceto-2-hydroxybutanoate_C6H9O4 + Thiamine diphosphate_C12H16N4O7P2S  (4)
   Genes: SYNPCC7942_RS00705

Subsystem: Amino acid metabolism: Valine, Leucine and Isoleucine biosynthesis